Cardiolipin Biosynthesis CL(15:0/i-19:0/i-22:0/a-25:0) (SMP0279884)

Organism: Mus musculus
Category: Metabolite Pathway / Metabolic

Description
Cardiolipin (CL) is an important component of the inner mitochondrial membrane where it constitutes about 20% of the total lipid composition. It is essential for the optimal function of numerous enzymes that are involved in mitochondrial energy metabolism (Wikipedia). Cardiolipin biosynthesis occurs mainly in the mitochondria, but there also exists an alternative synthesis route for CDP-diacylglycerol that takes place in the endoplasmic reticulum. This second route may supplement this pathway. All membrane-localized enzymes are coloured dark green in the image. First, dihydroxyacetone phosphate (or glycerone phosphate) from glycolysis is used by the cytosolic enzyme glycerol-3-phosphate dehydrogenase [NAD(+)] to synthesize sn-glycerol 3-phosphate. Second, the mitochondrial outer membrane enzyme glycerol-3-phosphate acyltransferase esterifies an acyl-group to the sn-1 position of sn-glycerol 3-phosphate to form 1-acyl-sn-glycerol 3-phosphate (lysophosphatidic acid or LPA). Third, the enzyme 1-acyl-sn-glycerol-3-phosphate acyltransferase converts LPA into phosphatidic acid (PA or 1,2-diacyl-sn-glycerol 3-phosphate) by esterifying an acyl-group to the sn-2 position of the glycerol backbone. PA is then transferred to the inner mitochondrial membrane to continue cardiolipin synthesis. Fourth, magnesium-dependent phosphatidate cytidylyltransferase catalyzes the conversion of PA into CDP-diacylglycerol. Fifth, CDP-diacylglycerol--glycerol-3-phosphate 3-phosphatidyltransferase synthesizes phosphatidylglycerophosphate (PGP). Sixth, phosphatidylglycerophosphatase and protein-tyrosine phosphatase dephosphorylates PGP to form phosphatidylglycerol (PG). Last, cardiolipin synthase catalyzes the synthesis of cardiolipin by transferring a phosphatidyl group from a second CDP-diacylglycerol to PG. It requires a divalent metal cation cofactor.

References
PMID 3027100, PMID 3755721, PMID 3015943, PMID 1721057, PMID 16682971, PMID 16141072